# Biosynthesis of secondary metabolites - Planktothrix agardhii (part 2 of 3)
KEGG pathway pagh01110
Organism: Planktothrix agardhii (Prokaryotes > Bacteria > Cyanobacteriota > Planktothrix)
Derived from the reference map by orthology, which does not show that the pathway is active here.
Only part of this genome's gene assignments is listed here.

Histidine biosynthesis, PRPP => histidine (module M00026, partly present):
1. 5-Phospho-alpha-D-ribose 1-diphosphate <=> 1-(5-Phospho-D-ribosyl)-ATP. 1-(5-Phospho-D-ribosyl)-ATP + Diphosphate <=> ATP + 5-Phospho-alpha-D-ribose 1-diphosphate (R01071, EC 2.4.2.17). Catalysed by ATP phosphoribosyltransferase: hisG (NIES204_33710); ATP phosphoribosyltransferase regulatory subunit: hisZ (NIES204_27580).
2. 1-(5-Phospho-D-ribosyl)-ATP <=> Phosphoribosyl-AMP. 1-(5-Phospho-D-ribosyl)-ATP + H2O <=> Phosphoribosyl-AMP + Diphosphate (R04035, EC 3.6.1.31). Catalysed by phosphoribosyl-AMP cyclohydrolase / phosphoribosyl-ATP pyrophosphohydrolase: hisI (NIES204_16130).
3. Phosphoribosyl-AMP <=> 5-(5-Phospho-D-ribosylaminoformimino)-1-(5-phosphoribosyl)-imidazole-4-carboxamide. Phosphoribosyl-AMP + H2O <=> 5-(5-Phospho-D-ribosylaminoformimino)-1-(5-phosphoribosyl)-imidazole-4-carboxamide (R04037, EC 3.5.4.19). Catalysed by phosphoribosyl-AMP cyclohydrolase: NIES204_36960; phosphoribosyl-AMP cyclohydrolase / phosphoribosyl-ATP pyrophosphohydrolase: hisI.
4. 5-(5-Phospho-D-ribosylaminoformimino)-1-(5-phosphoribosyl)-imidazole-4-carboxamide <=> N-(5'-Phospho-D-1'-ribulosylformimino)-5-amino-1-(5''-phospho-D-ribosyl)-4-imidazolecarboxamide (R04640, EC 5.3.1.16). Catalysed by phosphoribosylformimino-5-aminoimidazole carboxamide ribotide isomerase: hisA (NIES204_12650).
5. N-(5'-Phospho-D-1'-ribulosylformimino)-5-amino-1-(5''-phospho-D-ribosyl)-4-imidazolecarboxamide <=> D-erythro-1-(Imidazol-4-yl)glycerol 3-phosphate. N-(5'-Phospho-D-1'-ribulosylformimino)-5-amino-1-(5''-phospho-D-ribosyl)-4-imidazolecarboxamide + L-Glutamine <=> D-erythro-1-(Imidazol-4-yl)glycerol 3-phosphate + 1-(5'-Phosphoribosyl)-5-amino-4-imidazolecarboxamide + L-Glutamate (R04558, EC 4.3.2.10). Catalysed by imidazole glycerol-phosphate synthase subunit HisF: hisF (NIES204_33560); imidazole glycerol-phosphate synthase subunit HisH: NIES204_00360.
6. D-erythro-1-(Imidazol-4-yl)glycerol 3-phosphate <=> 3-(Imidazol-4-yl)-2-oxopropyl phosphate. D-erythro-1-(Imidazol-4-yl)glycerol 3-phosphate <=> 3-(Imidazol-4-yl)-2-oxopropyl phosphate + H2O (R03457, EC 4.2.1.19). Catalysed by imidazoleglycerol-phosphate dehydratase: hisB_1 (NIES204_04390).
7. 3-(Imidazol-4-yl)-2-oxopropyl phosphate <=> L-Histidinol phosphate. L-Histidinol phosphate + 2-Oxoglutarate <=> 3-(Imidazol-4-yl)-2-oxopropyl phosphate + L-Glutamate (R03243, EC 2.6.1.9). Catalysed by histidinol-phosphate aminotransferase: hisC (NIES204_08570).
8. L-Histidinol phosphate <=> L-Histidinol. Reaction R03013.
9. L-Histidinol <=> L-Histidinal. L-Histidinol + NAD+ <=> L-Histidinal + NADH + H+ (R03012, EC 1.1.1.23). Catalysed by histidinol dehydrogenase: hisD (NIES204_06660).
10. L-Histidinal <=> L-Histidine. L-Histidinal + H2O + NAD+ <=> L-Histidine + NADH + H+ (R01163, EC 1.1.1.23). Catalysed by histidinol dehydrogenase: hisD.

Riboflavin biosynthesis, plants and bacteria, GTP => riboflavin/FMN/FAD (module M00125, partly present):
1. GTP <=> 2,5-Diamino-6-(5-phospho-D-ribosylamino)pyrimidin-4(3H)-one. GTP + 4 H2O <=> Formate + 2,5-Diamino-6-(5-phospho-D-ribosylamino)pyrimidin-4(3H)-one + 2 Orthophosphate (R00425, EC 3.5.4.25). Catalysed by 3,4-dihydroxy 2-butanone 4-phosphate synthase / GTP cyclohydrolase II: ribA (NIES204_27200).
2. 2,5-Diamino-6-(5-phospho-D-ribosylamino)pyrimidin-4(3H)-one <=> 5-Amino-6-(5'-phosphoribosylamino)uracil. 2,5-Diamino-6-(5-phospho-D-ribosylamino)pyrimidin-4(3H)-one + H2O <=> 5-Amino-6-(5'-phosphoribosylamino)uracil + Ammonia (R03459, EC 3.5.4.26). Catalysed by diaminohydroxyphosphoribosylaminopyrimidine deaminase / 5-amino-6-(5-phosphoribosylamino)uracil reductase: ribD (NIES204_08740).
3. 5-Amino-6-(5'-phosphoribosylamino)uracil <=> 5-Amino-6-(5'-phospho-D-ribitylamino)uracil. 5-Amino-6-(5'-phospho-D-ribitylamino)uracil + NADP+ <=> 5-Amino-6-(5'-phosphoribosylamino)uracil + NADPH + H+ (R03458, EC 1.1.1.193). Catalysed by diaminohydroxyphosphoribosylaminopyrimidine deaminase / 5-amino-6-(5-phosphoribosylamino)uracil reductase: ribD.
4. 5-Amino-6-(5'-phospho-D-ribitylamino)uracil <=> 5-Amino-6-(1-D-ribitylamino)uracil. Reaction R07280.
5. New starting compound: D-Ribulose 5-phosphate <=> L-3,4-Dihydroxybutan-2-one 4-phosphate. D-Ribulose 5-phosphate <=> L-3,4-Dihydroxybutan-2-one 4-phosphate + Formate (R07281, EC 4.1.99.12). Catalysed by 3,4-dihydroxy 2-butanone 4-phosphate synthase / GTP cyclohydrolase II: ribA.
6. 5-Amino-6-(1-D-ribitylamino)uracil + L-3,4-Dihydroxybutan-2-one 4-phosphate <=> 6,7-Dimethyl-8-(D-ribityl)lumazine. 5-Amino-6-(1-D-ribitylamino)uracil + L-3,4-Dihydroxybutan-2-one 4-phosphate <=> 6,7-Dimethyl-8-(D-ribityl)lumazine + 2 H2O + Orthophosphate (R04457, EC 2.5.1.78). Catalysed by 6,7-dimethyl-8-ribityllumazine synthase: NIES204_34520.
7. 6,7-Dimethyl-8-(D-ribityl)lumazine <=> Riboflavin. 2 6,7-Dimethyl-8-(D-ribityl)lumazine <=> Riboflavin + 5-Amino-6-(1-D-ribitylamino)uracil (R00066, EC 2.5.1.9). Catalysed by riboflavin synthase: ribE (NIES204_09460).
8. Riboflavin <=> FMN. ATP + Riboflavin <=> ADP + FMN (R00549, EC 2.7.1.26). Catalysed by riboflavin kinase / FMN adenylyltransferase: ribF (NIES204_21010).
9. FMN <=> FAD. ATP + FMN <=> Diphosphate + FAD (R00161, EC 2.7.7.2). Catalysed by riboflavin kinase / FMN adenylyltransferase: ribF.

Shikimate pathway, phosphoenolpyruvate + erythrose-4P => chorismate (module M00022, partly present):
1. Phosphoenolpyruvate + D-Erythrose 4-phosphate <=> 2-Dehydro-3-deoxy-D-arabino-heptonate 7-phosphate. Phosphoenolpyruvate + D-Erythrose 4-phosphate + H2O <=> 2-Dehydro-3-deoxy-D-arabino-heptonate 7-phosphate + Orthophosphate (R01826, EC 2.5.1.54). Catalysed by 3-deoxy-7-phosphoheptulonate synthase: ccmA (NIES204_37680).
2. 2-Dehydro-3-deoxy-D-arabino-heptonate 7-phosphate <=> 3-Dehydroquinate. 2-Dehydro-3-deoxy-D-arabino-heptonate 7-phosphate <=> 3-Dehydroquinate + Orthophosphate (R03083, EC 4.2.3.4). Catalysed by 3-dehydroquinate synthase: aroB (NIES204_32270).
3. 3-Dehydroquinate <=> 3-Dehydroshikimate. 3-Dehydroquinate <=> 3-Dehydroshikimate + H2O (R03084, EC 4.2.1.10). Catalysed by 3-dehydroquinate dehydratase II: aroQ (NIES204_14270).
4. 3-Dehydroshikimate <=> Shikimate. Reaction R02413.
5. Shikimate <=> Shikimate 3-phosphate. ATP + Shikimate <=> ADP + Shikimate 3-phosphate (R02412, EC 2.7.1.71). Catalysed by shikimate kinase: aroK (NIES204_42690).
6. Shikimate 3-phosphate <=> 5-O-(1-Carboxyvinyl)-3-phosphoshikimate. Phosphoenolpyruvate + Shikimate 3-phosphate <=> Orthophosphate + 5-O-(1-Carboxyvinyl)-3-phosphoshikimate (R03460, EC 2.5.1.19). Catalysed by 3-phosphoshikimate 1-carboxyvinyltransferase: aroA (NIES204_30650).
7. 5-O-(1-Carboxyvinyl)-3-phosphoshikimate <=> Chorismate. 5-O-(1-Carboxyvinyl)-3-phosphoshikimate <=> Chorismate + Orthophosphate (R01714, EC 4.2.3.5). Catalysed by chorismate synthase: aroC (NIES204_16650).

Glyoxylate cycle (module M00012, partly present):
1. Acetyl-CoA + Oxaloacetate <=> Citrate. Citrate + CoA <=> Acetyl-CoA + H2O + Oxaloacetate (R00351, EC 2.3.3.1, 2.3.3.5). Catalysed by citrate synthase: gltA (NIES204_03590).
2. Citrate <=> cis-Aconitate. Citrate <=> cis-Aconitate + H2O (R01325, EC 4.2.1.3). Catalysed by aconitate hydratase 2 / 2-methylisocitrate dehydratase: acnB (NIES204_12930).
3. cis-Aconitate <=> Isocitrate. Isocitrate <=> cis-Aconitate + H2O (R01900, EC 4.2.1.3). Catalysed by aconitate hydratase 2 / 2-methylisocitrate dehydratase: acnB.
4. Isocitrate <=> Glyoxylate. Reaction R00479.
5. Acetyl-CoA + Glyoxylate => (S)-Malate. Reaction R00472 or R00473 then R10612.
6. (S)-Malate <=> Oxaloacetate. (S)-Malate + NAD+ <=> Oxaloacetate + NADH + H+ (R00342, EC 1.1.1.37). Catalysed by malate dehydrogenase: NIES204_12790.

Pantothenate biosynthesis, valine/L-aspartate => pantothenate (module M00119, partly present):
1. L-Valine <=> 3-Methyl-2-oxobutanoic acid. Reaction R01214 (NIES204_35930), as in step 5 of module M00019.
2. 3-Methyl-2-oxobutanoic acid <=> 2-Dehydropantoate. 5,10-Methylenetetrahydrofolate + 3-Methyl-2-oxobutanoic acid + H2O <=> Tetrahydrofolate + 2-Dehydropantoate (R01226, EC 2.1.2.11). Catalysed by 3-methyl-2-oxobutanoate hydroxymethyltransferase: panB (NIES204_36330).
3. 2-Dehydropantoate <=> (R)-Pantoate. Reaction R02472.
4. New starting compound: L-Aspartate <=> beta-Alanine. L-Aspartate <=> beta-Alanine + CO2 (R00489, EC 4.1.1.11). Catalysed by aspartate 1-decarboxylase: NIES204_14690.
5. (R)-Pantoate + beta-Alanine <=> Pantothenate. ATP + (R)-Pantoate + beta-Alanine <=> AMP + Diphosphate + Pantothenate (R02473, EC 6.3.2.1). Catalysed by pantoate ligase / CMP/dCMP kinase: panC (NIES204_39580).

Phenylalanine biosynthesis, chorismate => phenylpyruvate => phenylalanine (module M00024, partly present):
1. Chorismate <=> Prephenate (R01715, EC 5.4.99.5). Catalysed by chorismate mutase: aroH (NIES204_22430).
2. Prephenate <=> Phenylpyruvate. Prephenate <=> Phenylpyruvate + H2O + CO2 (R01373, EC 4.2.1.51). Catalysed by prephenate dehydratase: pheA (NIES204_04590).
3. Phenylpyruvate <=> L-Phenylalanine. L-Phenylalanine + 2-Oxoglutarate <=> Phenylpyruvate + L-Glutamate (R00694, EC 2.6.1.1, 2.6.1.9). Catalysed by aspartate aminotransferase: aspC (NIES204_09410); histidinol-phosphate aminotransferase: hisC.

Further reactions:
trans,trans-Farnesyl diphosphate <=> Presqualene diphosphate. 2 trans,trans-Farnesyl diphosphate <=> Diphosphate + Presqualene diphosphate (R00702, EC 2.5.1.21). Catalysed by farnesyl-diphosphate farnesyltransferase: NIES204_22780.
Presqualene diphosphate <=> Squalene. Presqualene diphosphate + NADPH + H+ <=> Diphosphate + Squalene + NADP+ (R02872, EC 2.5.1.21). Catalysed by farnesyl-diphosphate farnesyltransferase: NIES204_22780.
trans-Anhydromevalonate 5-phosphate <=> Isopentenyl phosphate. trans-Anhydromevalonate 5-phosphate <=> Isopentenyl phosphate + CO2 (R12895, EC 4.1.1.126). Catalysed by flavin prenyltransferase: NIES204_24770.
(5S,6S)-6-Amino-5-hydroxycyclohexa-1,3-diene-1-carboxylate <=> (1R,6S)-6-Amino-5-oxocyclohex-2-ene-1-carboxylate (R09707, EC 5.3.3.17). Catalysed by trans-2,3-dihydro-3-hydroxyanthranilate isomerase: NIES204_38930.
D-Ribulose 1,5-bisphosphate <=> 2-Phosphoglycolate + 3-Phospho-D-glycerate. D-Ribulose 1,5-bisphosphate + Oxygen <=> 3-Phospho-D-glycerate + 2-Phosphoglycolate (R03140, EC 4.1.1.39). Catalysed by ribulose-bisphosphate carboxylase large chain: rbcL (NIES204_32340); ribulose-bisphosphate carboxylase small chain: rbcS (NIES204_32360).
2-Phosphoglycolate <=> Glycolate. 2-Phosphoglycolate + H2O <=> Glycolate + Orthophosphate (R01334, EC 3.1.3.18). Catalysed by phosphoglycolate phosphatase: NIES204_16060.
Glycolate + Oxygen <=> Glyoxylate + Hydrogen peroxide (R00475, EC 1.1.3.15). Catalysed by glycolate dehydrogenase FAD-linked subunit: glcD (NIES204_23400); glycolate dehydrogenase FAD-binding subunit: NIES204_16150; glycolate dehydrogenase iron-sulfur subunit: glcF (NIES204_16160).
Glycine <=> L-Serine. 5,10-Methylenetetrahydrofolate + Glycine + H2O <=> Tetrahydrofolate + L-Serine (R00945, EC 2.1.2.1). Catalysed by glycine hydroxymethyltransferase: NIES204_03020.
Hydroxypyruvate <=> D-Glycerate. D-Glycerate + NAD+ <=> Hydroxypyruvate + NADH + H+ (R01388, EC 1.1.1.81). Catalysed by glyoxylate/hydroxypyruvate reductase: NIES204_12750.
Hydroxypyruvate <=> D-Glycerate. D-Glycerate + NADP+ <=> Hydroxypyruvate + NADPH + H+ (R01392, EC 1.1.1.79, 1.1.1.81). Catalysed by glyoxylate/hydroxypyruvate reductase: NIES204_12750.
D-Glycerate <=> 3-Phospho-D-glycerate. ATP + D-Glycerate <=> ADP + 3-Phospho-D-glycerate (R01514, EC 2.7.1.31). Catalysed by D-glycerate 3-kinase: NIES204_31350.
Glycine <=> Ammonia. Glycine + Tetrahydrofolate + NAD+ <=> 5,10-Methylenetetrahydrofolate + Ammonia + CO2 + NADH + H+ (R01221, EC 1.4.1.27). Catalysed by glycine cleavage system P protein (glycine dehydrogenase): NIES204_41830; dihydrolipoyl dehydrogenase: lpdA (NIES204_40740); glycine cleavage system T protein (aminomethyltransferase): gcvT (NIES204_02320); glycine cleavage system H protein: gcvH (NIES204_23670).
Chorismate <=> 4-Hydroxybenzoate. 4-Hydroxybenzoate + Pyruvate <=> Chorismate (R01302, EC 4.1.3.40). Catalysed by chorismate lyase: NIES204_04480.
4-Hydroxybenzoate + all-trans-Polyprenyl diphosphate <=> 4-Hydroxy-3-polyprenylbenzoate. all-trans-Polyprenyl diphosphate + 4-Hydroxybenzoate <=> 4-Hydroxy-3-polyprenylbenzoate + Diphosphate (R05000, EC 2.5.1.39). Catalysed by 4-hydroxybenzoate polyprenyltransferase: ubiA (NIES204_38880).
4-Hydroxy-3-polyprenylbenzoate <=> 2-Polyprenylphenol. 2-Polyprenylphenol + CO2 <=> 4-Hydroxy-3-polyprenylbenzoate (R04985, EC 4.1.1.98). Catalysed by 4-hydroxy-3-polyprenylbenzoate decarboxylase: NIES204_24320; flavin prenyltransferase: NIES204_24770.
2-Polyprenyl-6-methoxyphenol <=> 2-Methoxy-6-all-trans-polyprenyl-1,4-benzoquinol. 2-Polyprenyl-6-methoxyphenol + Oxygen <=> 2-Methoxy-6-all-trans-polyprenyl-1,4-benzoquinol + H2O (R12658, EC 1.14.13.-). Catalysed by 2-octaprenyl-6-methoxyphenol hydroxylase: ubiH (NIES204_29830).
D-Fructose 6-phosphate <=> D-Mannose 6-phosphate. D-Mannose 6-phosphate <=> D-Fructose 6-phosphate (R00772, EC 5.3.1.8). Catalysed by mannose-6-phosphate isomerase: NIES204_23320, NIES204_42790.
D-Mannose 6-phosphate <=> D-Mannose 1-phosphate (R01818, EC 5.4.2.8). Catalysed by mannose-1-phosphate guanylyltransferase / phosphomannomutase: NIES204_08450.
D-Mannose 1-phosphate <=> GDP-mannose. GTP + D-Mannose 1-phosphate <=> Diphosphate + GDP-mannose (R00885, EC 2.7.7.13). Catalysed by mannose-1-phosphate guanylyltransferase: NIES204_02690; mannose-1-phosphate guanylyltransferase: NIES204_32750; mannose-1-phosphate guanylyltransferase / phosphomannomutase: NIES204_08450.
Isopenicillin N <=> Penicillin N (R04147, EC 5.1.1.17). Catalysed by isopenicillin-N epimerase: NIES204_01190.
Uroporphyrinogen III <=> Precorrin 2. 2 S-Adenosyl-L-methionine + Uroporphyrinogen III <=> 2 S-Adenosyl-L-homocysteine + Precorrin 2 (R03194, EC 2.1.1.107). Catalysed by uroporphyrin-III C-methyltransferase: NIES204_13340; uroporphyrinogen III methyltransferase / synthase: NIES204_14150.
Indoleglycerol phosphate <=> Indole. Indoleglycerol phosphate <=> Indole + D-Glyceraldehyde 3-phosphate (R02340, EC 4.2.1.20). Catalysed by tryptophan synthase alpha chain: trpA; tryptophan synthase beta chain: NIES204_28630.
L-Methionine <=> S-Adenosyl-L-methionine. Orthophosphate + Diphosphate + S-Adenosyl-L-methionine <=> ATP + L-Methionine + H2O (R00177, EC 2.5.1.6). Catalysed by S-adenosylmethionine synthetase: metK (NIES204_16090).
Prephenate <=> 3-[(4R)-4-Hydroxycyclohexa-1,5-dien-1-yl]-2-oxopropanoate. Prephenate <=> 3-[(4R)-4-Hydroxycyclohexa-1,5-dien-1-yl]-2-oxopropanoate + CO2 (R10934, EC 4.1.1.100). Catalysed by prephenate decarboxylase: aerD (NIES204_06210).
3-[(4R)-4-Hydroxycyclohexa-1,5-dien-1-yl]-2-oxopropanoate <=> 3-[(1E,4R)-4-Hydroxycyclohex-2-en-1-ylidene]-2-oxopropanoate (R11065, EC 5.3.3.19). Catalysed by 3-[(4R)-4-hydroxycyclohexa-1,5-dien-1-yl]-2-oxopropanoate isomerase: aerE (NIES204_06200).
L-Arogenate <=> L-Tyrosine. L-Arogenate + NADP+ <=> L-Tyrosine + CO2 + NADPH + H+ (R00733, EC 1.3.1.78). Catalysed by arogenate dehydrogenase (NADP+): tyrA (NIES204_34900).
L-Arogenate <=> L-Phenylalanine. L-Arogenate <=> L-Phenylalanine + H2O + CO2 (R00691, EC 4.2.1.51). Catalysed by prephenate dehydratase: pheA.
L-Histidine => Hercynine. L-Histidine + 3 S-Adenosyl-L-methionine + H+ <=> Hercynine + 3 S-Adenosyl-L-homocysteine (R01169, EC 2.1.1.44). Catalysed by L-histidine Nalpha-methyltransferase: NIES204_04670.
trans,trans-Farnesyl diphosphate <=> di-trans,poly-cis-Undecaprenyl diphosphate. trans,trans-Farnesyl diphosphate + 8 Isopentenyl diphosphate <=> di-trans,poly-cis-Undecaprenyl diphosphate + 8 Diphosphate (R06447, EC 2.5.1.31). Catalysed by undecaprenyl diphosphate synthase: NIES204_01900.
Acyl-carrier protein + Malonyl-CoA <=> Malonyl-[acyl-carrier protein]. Malonyl-CoA + Acyl-carrier protein <=> CoA + Malonyl-[acyl-carrier protein] (R01626, EC 2.3.1.39). Catalysed by [acyl-carrier-protein] S-malonyltransferase: fabD (NIES204_26350).
Acetyl-CoA <=> Malonyl-CoA. ATP + Acetyl-CoA + HCO3- <=> ADP + Orthophosphate + Malonyl-CoA (R00742, EC 6.4.1.2). Catalysed by acetyl-CoA carboxylase, biotin carboxylase subunit: accC (NIES204_40530); acetyl-CoA carboxylase carboxyl transferase subunit alpha: accA (NIES204_15480); acetyl-CoA carboxylase carboxyl transferase subunit beta: accD (NIES204_24140); acetyl-CoA carboxylase biotin carboxyl carrier protein: accB (NIES204_27340).
Acetaldehyde <=> Acetate. Acetaldehyde + NAD+ + H2O <=> Acetate + NADH + H+ (R00710, EC 1.2.1.3). Catalysed by aldehyde dehydrogenase (NAD+): NIES204_36740.
Acetate <=> Acetyl-CoA. ATP + Acetate + CoA <=> AMP + Diphosphate + Acetyl-CoA (R00235, EC 6.2.1.1). Catalysed by acetyl-CoA synthetase: acs (NIES204_02420).
cis-beta-D-Glucosyl-2-hydroxycinnamate <=> cis-2-Hydroxycinnamate. cis-beta-D-Glucosyl-2-hydroxycinnamate + H2O <=> cis-2-Hydroxycinnamate + D-Glucose (R04998, EC 3.2.1.21). Catalysed by beta-glucosidase: NIES204_38060; beta-glucosidase: NIES204_10040.
Malonyl-CoA <=> Dodecanoyl-[acyl-carrier protein]. Malonyl-CoA + Acetyl-CoA <=> Dodecanoyl-[acyl-carrier protein] (R11671). Catalysed by 3-oxoacyl-[acyl-carrier protein] reductase: fabG (NIES204_39420); enoyl-[acyl-carrier protein] reductase I: NIES204_04380; [acyl-carrier-protein] S-malonyltransferase: fabD.
L-Aspartate <=> Oxaloacetate. L-Aspartate + 2-Oxoglutarate <=> Oxaloacetate + L-Glutamate (R00355, EC 2.6.1.1). Catalysed by aspartate aminotransferase: aspC.
2,3-Bis-(O-geranylgeranyl)-sn-glycerol 1-phosphate <=> 2,3-Bis-(O-phytanyl)-sn-glycerol 1-phosphate. 2,3-Bis-(O-phytanyl)-sn-glycerol 1-phosphate + 8 NAD+ <=> 2,3-Bis-(O-geranylgeranyl)-sn-glycerol 1-phosphate + 8 NADH + 8 H+ (R10325, EC 1.3.1.101). Catalysed by digeranylgeranylglycerophospholipid reductase: NIES204_25480.
2,3-Bis-(O-geranylgeranyl)-sn-glycerol 1-phosphate <=> 2,3-Bis-(O-phytanyl)-sn-glycerol 1-phosphate. 2,3-Bis-(O-phytanyl)-sn-glycerol 1-phosphate + 8 NADP+ <=> 2,3-Bis-(O-geranylgeranyl)-sn-glycerol 1-phosphate + 8 NADPH + 8 H+ (R10326, EC 1.3.1.101). Catalysed by digeranylgeranylglycerophospholipid reductase: NIES204_25480.
2,3-Bis-(O-geranylgeranyl)-sn-glycerol 1-phosphate <=> 2,3-Bis-(O-phytanyl)-sn-glycerol 1-phosphate. 2,3-Bis-(O-phytanyl)-sn-glycerol 1-phosphate + Acceptor <=> 2,3-Bis-(O-geranylgeranyl)-sn-glycerol 1-phosphate + Reduced acceptor (R10331, EC 1.3.7.11). Catalysed by digeranylgeranylglycerophospholipid reductase: NIES204_25480.
Pyruvate <=> Phosphoenolpyruvate. ATP + Pyruvate + H2O <=> AMP + Phosphoenolpyruvate + Orthophosphate (R00199, EC 2.7.9.2). Catalysed by pyruvate, water dikinase: NIES204_17050, NIES204_30150, ppsA (NIES204_42340).
Pyruvate <=> Phosphoenolpyruvate. ATP + Pyruvate <=> ADP + Phosphoenolpyruvate (R00200, EC 2.7.1.40). Catalysed by pyruvate kinase: NIES204_08160, NIES204_12220.
Pyruvate <=> Acetyl-CoA. Pyruvate + CoA + NAD+ <=> Acetyl-CoA + CO2 + NADH + H+ (R00209, EC 1.2.1.104). Catalysed by pyruvate dehydrogenase E1 component subunit alpha: NIES204_31380; pyruvate dehydrogenase E1 component subunit beta: pdhB (NIES204_22400); dihydrolipoyl dehydrogenase: lpdA; pyruvate dehydrogenase E2 component (dihydrolipoyllysine-residue acetyltransferase): NIES204_05520.
Pyruvate <=> Acetyl-CoA. 2 Reduced ferredoxin + Acetyl-CoA + CO2 + 2 H+ <=> 2 Oxidized ferredoxin + Pyruvate + CoA (R01196, EC 1.2.7.1). Catalysed by pyruvate-ferredoxin/flavodoxin oxidoreductase: nifJ (NIES204_36810).
4-Coumarate <=> 4-Hydroxystyrene. 4-Coumarate <=> 4-Hydroxystyrene + CO2 (R02952, EC 4.1.1.102). Catalysed by flavin prenyltransferase: NIES204_24770.
L-Tyrosine <=> 3-(4-Hydroxyphenyl)pyruvate. L-Tyrosine + 2-Oxoglutarate <=> 3-(4-Hydroxyphenyl)pyruvate + L-Glutamate (R00734, EC 2.6.1.1, 2.6.1.9). Catalysed by aspartate aminotransferase: aspC; histidinol-phosphate aminotransferase: hisC.
Geranylgeranyl diphosphate <=> Phytyl diphosphate. Geranylgeranyl diphosphate + 3 H+ + 3 NADPH <=> Phytyl diphosphate + 3 NADP+ (R02063, EC 1.3.1.83). Catalysed by geranylgeranyl diphosphate/geranylgeranyl-bacteriochlorophyllide a reductase: chlP (NIES204_40830).
Geranylgeranyl diphosphate <=> all-trans-Nonaprenyl diphosphate. Geranylgeranyl diphosphate + 5 Isopentenyl diphosphate <=> all-trans-Nonaprenyl diphosphate + 5 Diphosphate (R09251, EC 2.5.1.85). Catalysed by all-trans-nonaprenyl-diphosphate synthase: sds (NIES204_34370).
Dimethylallyl diphosphate <=> tRNA containing 6-isopentenyladenosine. Dimethylallyl diphosphate + tRNA adenine <=> Diphosphate + tRNA containing 6-isopentenyladenosine (R01122, EC 2.5.1.75). Catalysed by tRNA dimethylallyltransferase: NIES204_35340.
Dimethylallyl diphosphate <=> 1-Hydroxy-2-methyl-2-butenyl 4-diphosphate. Dimethylallyl diphosphate + 2 Oxidized ferredoxin + H2O <=> 1-Hydroxy-2-methyl-2-butenyl 4-diphosphate + 2 Reduced ferredoxin + 2 H+ (R08210, EC 1.17.7.4). Catalysed by 4-hydroxy-3-methylbut-2-en-1-yl diphosphate reductase: lytB.
L-Valine <=> 3-Methyl-2-oxobutanoic acid. L-Valine + Pyruvate <=> 3-Methyl-2-oxobutanoic acid + L-Alanine (R01215, EC 2.6.1.66). Catalysed by valine--pyruvate aminotransferase: avtA (NIES204_08540).
2-Oxoglutarate <=> Succinyl-CoA. 2-Oxoglutarate + CoA + NAD+ <=> Succinyl-CoA + CO2 + NADH + H+ (R08549, EC 1.2.1.105). Catalysed by dihydrolipoyl dehydrogenase: lpdA.
L-Glutamate <=> 2-Oxoglutarate. 2 L-Glutamate + NADP+ <=> L-Glutamine + 2-Oxoglutarate + NADPH + H+ (R00114, EC 1.4.1.13). Catalysed by glutamate synthase (NADPH) small chain: NIES204_25210.
L-Glutamate <=> L-Glutamyl 5-phosphate. ATP + L-Glutamate <=> ADP + L-Glutamyl 5-phosphate (R00239, EC 2.7.2.11). Catalysed by glutamate 5-kinase: proB (NIES204_07600).
L-Glutamate <=> N-Acetyl-L-glutamate. Acetyl-CoA + L-Glutamate <=> CoA + N-Acetyl-L-glutamate (R00259, EC 2.3.1.1). Catalysed by glutamate N-acetyltransferase / amino-acid N-acetyltransferase: NIES204_13080.
N-Acetyl-L-glutamate <=> N-Acetyl-L-glutamate 5-phosphate. ATP + N-Acetyl-L-glutamate <=> ADP + N-Acetyl-L-glutamate 5-phosphate (R02649, EC 2.7.2.8). Catalysed by acetylglutamate kinase: argB (NIES204_03190).
Uroporphyrinogen I <=> Coproporphyrinogen I. Uroporphyrinogen I <=> Coproporphyrinogen I + 4 CO2 (R04972, EC 4.1.1.37). Catalysed by uroporphyrinogen decarboxylase: hemE.
Protoporphyrin <=> Magnesium protoporphyrin. ATP + Protoporphyrin + Magnesium cation + H2O <=> ADP + Orthophosphate + Magnesium protoporphyrin + 2 H+ (R03877, EC 6.6.1.1). Catalysed by magnesium chelatase subunit H: NIES204_04540, chlH (NIES204_19260); magnesium chelatase subunit D: chlD_1 (NIES204_21770), chlD_2 (NIES204_21780); magnesium chelatase subunit I: chlI (NIES204_03410).
Magnesium protoporphyrin <=> Magnesium protoporphyrin monomethyl ester. S-Adenosyl-L-methionine + Magnesium protoporphyrin <=> S-Adenosyl-L-homocysteine + Magnesium protoporphyrin monomethyl ester (R04237, EC 2.1.1.11). Catalysed by magnesium-protoporphyrin O-methyltransferase: NIES204_32780.
Magnesium protoporphyrin monomethyl ester <=> 13(1)-Hydroxy-magnesium-protoporphyrin IX 13-monomethyl ester. Magnesium protoporphyrin monomethyl ester + NADPH + H+ + Oxygen <=> 13(1)-Hydroxy-magnesium-protoporphyrin IX 13-monomethyl ester + NADP+ + H2O (R06265, EC 1.14.13.81). Catalysed by magnesium-protoporphyrin IX monomethyl ester (oxidative) cyclase: NIES204_10470.
13(1)-Hydroxy-magnesium-protoporphyrin IX 13-monomethyl ester <=> 13(1)-Oxo-magnesium-protoporphyrin IX 13-monomethyl ester. 13(1)-Hydroxy-magnesium-protoporphyrin IX 13-monomethyl ester + NADPH + H+ + Oxygen <=> 13(1)-Oxo-magnesium-protoporphyrin IX 13-monomethyl ester + NADP+ + 2 H2O (R06266, EC 1.14.13.81). Catalysed by magnesium-protoporphyrin IX monomethyl ester (oxidative) cyclase: NIES204_10470.
13(1)-Oxo-magnesium-protoporphyrin IX 13-monomethyl ester <=> Divinylprotochlorophyllide. 13(1)-Oxo-magnesium-protoporphyrin IX 13-monomethyl ester + NADPH + H+ + Oxygen <=> Divinylprotochlorophyllide + NADP+ + 2 H2O (R06267, EC 1.14.13.81). Catalysed by magnesium-protoporphyrin IX monomethyl ester (oxidative) cyclase: NIES204_10470.
Biliverdin <=> (3Z)-Phycocyanobilin. Biliverdin + 4 Reduced ferredoxin <=> (3Z)-Phycocyanobilin + 4 Oxidized ferredoxin (R05817, EC 1.3.7.5). Catalysed by phycocyanobilin:ferredoxin oxidoreductase: pcyA (NIES204_09690).
Heme <=> Heme O. Heme + H2O + trans,trans-Farnesyl diphosphate <=> Heme O + Diphosphate (R07411, EC 2.5.1.141). Catalysed by heme o synthase: ctaB (NIES204_41690).
Heme O <=> Heme A. Heme O + H2O + 2 Acceptor <=> Heme A + 2 Reduced acceptor (R07412, EC 1.17.99.9). Catalysed by heme a synthase: NIES204_41680.
Heme <=> Biliverdin. Heme + 6 Reduced ferredoxin + 3 Oxygen + 6 H+ <=> Biliverdin + Fe2+ + CO + 6 Oxidized ferredoxin + 3 H2O (R11579, EC 1.14.15.20). Catalysed by heme oxygenase (biliverdin-producing, ferredoxin): ho (NIES204_07040).
3-Phospho-D-glycerate <=> 3-Phospho-D-glyceroyl phosphate. ATP + 3-Phospho-D-glycerate <=> ADP + 3-Phospho-D-glyceroyl phosphate (R01512, EC 2.7.2.3). Catalysed by phosphoglycerate kinase: pgk (NIES204_24830).
3-Phospho-D-glycerate <=> 3-Phosphonooxypyruvate. 3-Phospho-D-glycerate + NAD+ <=> 3-Phosphonooxypyruvate + NADH + H+ (R01513, EC 1.1.1.95). Catalysed by D-3-phosphoglycerate dehydrogenase / 2-oxoglutarate reductase: serA (NIES204_22210).
L-Serine <=> Pyruvate. L-Serine <=> Pyruvate + Ammonia (R00220, EC 4.3.1.19). Catalysed by threonine dehydratase: NIES204_09060.
